A KEGG organism pathway
Organism: Serratia sp. HRI (Prokaryotes > Bacteria > Enterobacteria > Serratia)
Projected from a reference pathway through KEGG orthologs, so not all of it need apply to this organism.
Only part of this genome's gene assignments is listed here.

[Reaction sequence 1 (genes listed for only part of it)]
Step 1: Pyruvate => (R)-2-Methylmalate. Reaction R07399.
Step 2: (R)-2-Methylmalate <=> 2-Methylmaleate. (R)-2-Methylmalate <=> 2-Methylmaleate + H2O (R03896, EC 4.2.1.35). Catalysed by 3-isopropylmalate/(R)-2-methylmalate dehydratase large subunit: leuC (GF111_09355); 3-isopropylmalate/(R)-2-methylmalate dehydratase small subunit: leuD (GF111_09360).
Step 3: 2-Methylmaleate <=> D-erythro-3-Methylmalate. 2-Methylmaleate + H2O <=> D-erythro-3-Methylmalate (R03898, EC 4.2.1.35). Catalysed by 3-isopropylmalate/(R)-2-methylmalate dehydratase large subunit: leuC; 3-isopropylmalate/(R)-2-methylmalate dehydratase small subunit: leuD.
Step 4: D-erythro-3-Methylmalate <=> 2-Oxobutanoate. 2-Oxobutanoate + CO2 + NADH + H+ <=> D-erythro-3-Methylmalate + NAD+ (R00994, EC 1.1.1.85). Catalysed by 3-isopropylmalate dehydrogenase: leuB (GF111_09350).

[Further reactions]
* Pyruvate => (S)-2-Acetolactate. (S)-2-Acetolactate + CO2 <=> 2 Pyruvate (R00226, EC 2.2.1.6). Catalysed by acetolactate synthase I/II/III large subunit: ilvI (GF111_09330), ilvB (GF111_09405), ilvG (GF111_13735), GF111_17050, alsS (GF111_19890); acetolactate synthase I/III small subunit: ilvN (GF111_09325), ilvN (GF111_09410); acetolactate synthase II small subunit: ilvM (GF111_13740).
* (S)-2-Acetolactate => (R)-Acetoin. (S)-2-Acetolactate <=> (R)-Acetoin + CO2 (R02948, EC 4.1.1.5). Catalysed by acetolactate decarboxylase: budA (GF111_19885).
* Itaconate <=> Itaconyl-CoA. ATP + Itaconate + CoA <=> ADP + Orthophosphate + Itaconyl-CoA (R02404, EC 6.2.1.5). Catalysed by succinyl-CoA synthetase alpha subunit: sucD (GF111_06355); succinyl-CoA synthetase beta subunit: sucC (GF111_06360).

The pathway described above: C5-Branched dibasic acid metabolism - Serratia sp. HRI
KEGG pathway serh00660
Class: Metabolism > Carbohydrate metabolism
